Alternate Carbon Metabolism in Peptoniphilus grossensis 35 6 1
Subsystem of EMBL GEMs Peptoniphilus grossensis 35 6 1, a genome-scale metabolic model of Peptoniphilus grossensis 35 6 1. It holds 43 reactions and 37 genes.
The model file names no subsystems; reactions are grouped by the subsystem or pathway that their identifiers have in BiGG, VMH, KEGG or MetaCyc, so a group may be only a fragment of its pathway.

- Methanol + NAD+ <-> Formaldehyde + H+ + NADH in the cytosol. Alcohol dehydrogenase (methanol) (EC 1.1.1.244), encoded by WP_083635525.1.
- NAD+ + Butanol <-> Butanal + H+ + NADH in the cytosol. Alcohol dehydrogenase (butanol) (EC 1.1.1, 1.1.1.-), encoded by WP_075659752.1.
- Allantoate + 2 H+ + 2 H2O -> CO2 + 2 Ammonium + (-)-Ureidoglycolate in the cytosol. Allantoate amidohydrolase (EC 3.5.3.9), encoded by WP_083635537.1.
- D-Altronate -> 2-Dehydro-3-deoxy-D-gluconate + H2O in the cytosol. Altronate hydrolase (EC 4.2.1.7), encoded by WP_075659217.1 or WP_075659241.1.
- N-Acetyl-D-mannosamine + ATP -> N-Acetyl-D-mannosamine 6-phosphate + ADP + H+ in the cytosol. N-acetyl-D-mannosamine kinase (EC 2.7.1.60), encoded by WP_075658866.1.
- N-Acetyl-D-mannosamine 6-phosphate <-> N-Acetyl-D-glucosamine 6-phosphate in the cytosol. N-acetylmannosamine 6-phosphate epimerase (EC 5.1.3.9), no gene assigned.
- D Arabinose <-> D-Ribulose in the cytosol. L-fucose isomerase (EC 5.3.1.3), encoded by WP_075658819.1.
- Cytidine + H2O -> Cytosine + D-Ribose in the cytosol. Cytidine hydrolase (EC 3.2.2.8), encoded by WP_075659120.1.
- ATP + D-Ribose -> ADP + H+ + Alpha-D-Ribose 5-phosphate in the cytosol. Ribokinase (EC 2.7.1.15), encoded by WP_075658655.1.
- 2,4-Dihydroxyhept-2-enedioate -> Pyruvate + Succinic semialdehyde in the cytosol. 2,4-dihydroxyhept-2-ene-1,7-dioic acid aldolase (EC 4.1.2.52), no gene assigned.
- ATP + Deoxyribose -> 2-Deoxy-D-ribose 5-phosphate + ADP + H+ in the cytosol. Deoxyribokinase (EC 2.7.1.15), encoded by WP_075658655.1.
- 2-Deoxy-D-ribose 5-phosphate -> Acetaldehyde + Glyceraldehyde 3-phosphate in the cytosol. Deoxyribose-phosphate aldolase (EC 4.1.2.4), encoded by WP_075658977.1.
- D-Tagatose 1,6-biphosphate <-> Dihydroxyacetone phosphate + Glyceraldehyde 3-phosphate in the cytosol. Tagatose-bisphosphate aldolase (EC 4.1.2.40), no gene assigned.
- Dihydroxyacetone phosphate + H2O -> Dihydroxyacetone + Phosphate in the cytosol. Alkaline phosphatase (EC 3.1.3.2), encoded by WP_075659840.1.
- Glycerol 3-phosphate + NADP+ <-> Dihydroxyacetone phosphate + H+ + NADPH in the cytosol. Glycerol-3-phosphate dehydrogenase (NADP) (EC 1.1.1.94), encoded by WP_075658836.1.
- Galactitol 1-phosphate + NAD+ <-> H+ + NADH + D-Tagatose 6-phosphate in the cytosol. Galactitol-1-phosphate dehydrogenase (EC 1.1.1.251, 1.1.1.), no gene assigned.
- ATP + D-Tagatose 6-phosphate -> ADP + H+ + D-Tagatose 1,6-biphosphate in the cytosol. Phosphofructokinase (EC 2.7.1.56), encoded by WP_075659331.1.
- 2-Demethylmenaquinone 8 + Glycolate -> 2-Demethylmenaquinol 8 + Glyoxylate in the cytosol. Glycolate oxidase, no gene assigned.
- ATP + Glycerol -> ADP + Glycerol 3-phosphate + H+ in the cytosol. Glycerol kinase (EC 2.7.1.30), encoded by WP_075659733.1.
- D-Galacturonate <-> D-Tagaturonate in the cytosol. Glucuronate isomerase (D-galacturonate) (EC 5.3.1.12), no gene assigned.
- D-Altronate + NAD+ <-> H+ + NADH + D-Tagaturonate in the cytosol. Tagaturonate reductase (EC 1.1.1.58), no gene assigned.
- H+ + Hydroxypyruvate + NADH -> (R)-Glycerate + NAD+ in the cytosol. Hydroxypyruvate reductase (NADH) (EC 1.1.1.81), encoded by WP_075659486.1 or WP_075659610.1 or WP_075659935.1.
- H+ + Hydroxypyruvate + NADPH -> (R)-Glycerate + NADP+ in the cytosol. Hydroxypyruvate reductase (NADPH) (EC 1.1.1.81), encoded by WP_075659610.1.
- H2O + L-Lactaldehyde + NAD+ -> 2 H+ + L-Lactate + NADH in the cytosol. Lactaldehyde dehydrogenase (EC 1.2.1.22), encoded by WP_075659752.1.
- H+ + L-Lactaldehyde + NADH <-> (S)-Propane-1,2-diol + NAD+ in the cytosol. Lacaldehyde reductase (S-propane-1,2-diol forming) (EC 1.1.1.77), encoded by WP_075659223.1.
- H+ + (S)-Methylmalonyl-CoA -> CO2 + Propanoyl-CoA in the cytosol. Methylmalonyl-CoA decarboxylase (EC 4.1.1.9), no gene assigned.
- 2-Oxobutanoate + CoA + Ferredoxin (oxidized form 4:2) <-> CO2 + H+ + Propanoyl-CoA + Ferredoxin (reduced form 4:2) in the cytosol. Pyruvate synthase, encoded by WP_075659563.1 and WP_075659564.1 and WP_075659565.1 and WP_083635532.1.
- 4-Methyl-2-oxopentanoate + CoA + Ferredoxin (oxidized form 4:2) <-> CO2 + H+ + Isovaleryl-CoA + Ferredoxin (reduced form 4:2) in the cytosol. 4-methyl-2-oxopentaoate dehydrogenase (ferredoxin), encoded by WP_075659563.1 and WP_075659564.1 and WP_075659565.1 and WP_083635532.1.
- 3-Methyl-2-oxobutanoate + CoA + Ferredoxin (oxidized form 4:2) <-> CO2 + H+ + Isobutyryl-CoA + Ferredoxin (reduced form 4:2) in the cytosol. 3-methyl-2-oxobutanoate dehydrogenase (ferredoxin), encoded by WP_075659563.1 and WP_075659564.1 and WP_075659565.1 and WP_083635532.1.
- (S)-3-Methyl-2-oxopentanoate + CoA + Ferredoxin (oxidized form 4:2) <-> CO2 + H+ + 2-Methylbutanoyl-CoA + Ferredoxin (reduced form 4:2) in the cytosol. 3-methyl-2-oxopentanoate dehydrogenase (ferredoxin), encoded by WP_075659563.1 and WP_075659564.1 and WP_075659565.1 and WP_083635532.1.
- Succinyl-CoA + 3-Methylbutanoic acid <-> Succinate + Isovaleryl-CoA in the cytosol. 3-oxoacid CoA-transferase (Succinyl-CoA: 3-methylbutanoate), encoded by WP_075659749.1.
- Propanoyl-CoA + Succinate -> Propionate (n-C3:0) + Succinyl-CoA in the cytosol. Propanoyl-CoA: succinate CoA-transferase (EC 2.8.3.1), encoded by WP_075660322.1.
- ATP + CoA + Propionate (n-C3:0) -> ADP + Phosphate + Propanoyl-CoA in the cytosol. Acetate-CoA ligase (ADP-forming) (EC 6.2.1.13), no gene assigned.
- Phosphate + Propanoyl-CoA -> CoA + Propanoyl phosphate in the cytosol. Phosphate acetyltransferase (EC 2.3.1.8), encoded by WP_075659859.1.
- ADP + Propanoyl phosphate <-> ATP + Propionate (n-C3:0) in the cytosol. Propionate kinase (EC 2.7.2.15), encoded by WP_075660298.1.
- 2-Oxobutanoate + CoA -> Formate + Propanoyl-CoA in the cytosol. 2-Oxobutanoate formate lyase (EC 2.3.1.54), encoded by (WP_075659896.1 and WP_075659897.1) or (WP_075660158.1 and WP_075660159.1).
- D-Glucose 1-phosphate <-> D-Glucose 6-phosphate in the cytosol. Phosphoglucomutase (EC 5.4.2.5), encoded by WP_075659064.1 or WP_075659855.1 or WP_075660263.1.
- D-Mannose 1-phosphate <-> D-Mannose 6-phosphate in the cytosol. Phosphomannomutase (EC 5.4.2.8), encoded by WP_075658537.1.
- L-tartrate -> H2O + Oxaloacetate in the cytosol. L(+)-tartrate dehydratase (EC 4.2.1.32), encoded by WP_075659654.1 and WP_075659655.1.
- H2O + Uridine -> D-Ribose + Uracil in the cytosol. Uridine hydrolase (EC 3.2.2.3), encoded by WP_075659120.1.
- ATP + L-Xylulose -> ADP + H+ + L-Xylulose 5-phosphate in the cytosol. L-xylulokinase (EC 2.7.1.53), no gene assigned.
- L-Xylulose 5-phosphate -> L-Ribulose 5-phosphate in the cytosol. L-xylulose 5-phosphate 3-epimerase (EC 5.1.3.22), no gene assigned.
- L-Ribulose 5-phosphate <-> D-Xylulose 5-phosphate in the cytosol. L-ribulose-phosphate 4-epimerase (EC 5.1.3.4), encoded by WP_075660327.1.